Alanine and Aspartate Metabolism in an organism or community that the file does not name
Subsystem of CP043179 (sDiegoMart/coralme), a genome-scale metabolic model of an organism or community that the file does not name. It holds 8 reactions and 12 genes.
The model file names no subsystems; reactions are grouped by the subsystem or pathway that their identifiers have in BiGG, VMH, KEGG or MetaCyc, so a group may be only a fragment of its pathway.

reaction | equation | compartment | EC | gene rule | PMID
Alanine racemase | L-Alanine <=> D-Alanine | cytosol | 5.1.1.1 | G_PA14_69990 | -
D-Amino acid dehydrogenase | H2O + Flavin adenine dinucleotide oxidized + D-Alanine => Ammonium + Pyruvate + Flavin adenine dinucleotide reduced | cytosol | 1.4.99.1, 1.4.99.- | G_PA14_67150 or G_PA14_70040 | -
L-alanine transaminase | 2-Oxoglutarate + L-Alanine <=> L-Glutamate + Pyruvate | cytosol | 2.6.1.2, 2.6.1.-, 2.6.1.66 | G_PA14_27500 or G_PA14_62400 | -
Aspartate transaminase | 2-Oxoglutarate + L-Aspartate <=> L-Glutamate + Oxaloacetate | cytosol | 2.6.1.1, 2.6.1.57, 2.6.1.84 | G_PA14_65770 or G_PA14_23500 or G_PA14_62480 | -
Asparagine synthase (glutamine-hydrolysing) | ATP + H2O + L-Aspartate + L-Glutamine => L-Glutamate + H+ + AMP + Diphosphate + L-Asparagine | cytosol | 6.3.5.4 | G_PA14_19370 | -
L-aspartate oxidase | H2O + O2 + L-Aspartate => Hydrogen peroxide + Ammonium + Oxaloacetate | cytosol | 1.4.3.16, 1.4.3.2 | G_PA14_54450 | -
L-aspartase | L-Aspartate => Ammonium + Fumarate | cytosol | 4.3.1.1 | G_PA14_71650 | -
L-asparaginase | H2O + L-Asparagine => Ammonium + L-Aspartate | periplasm | 3.5.1.1, 3.5.1.38, 3.5.5.4 | G_PA14_46970 | -